Steroid biosynthesis in Legionella pneumophila 2300/99 Alcoy
Subsystem of 423212.4 (emmamglass/PATHGENN), a genome-scale metabolic model of Legionella pneumophila 2300/99 Alcoy. It holds 6 reactions and 3 genes.
The model file names no subsystems; reactions are grouped by the subsystem or pathway that their identifiers have in BiGG, VMH, KEGG or MetaCyc, so a group may be only a fragment of its pathway.
Gene identifiers with a prefix, such as hch:HCH_01597, appear to be sequence matches in KEGG and can belong to other species.

- Episterol + NADP <=> 5-Dehydroepisterol + NADPH + H+ in the cytosol. 5alpha-cholest-7-en-3beta-ol, NAD(P)H:oxygen 5-oxidoreductase (EC 1.14.21.6), encoded by hch:HCH_01597 or hhy:Halhy_6584.
- Episterol <=> 2 H+ + 5-Dehydroepisterol in the cytosol. R07491 (EC 1.14.21.6, 1.3.3.-), encoded by hch:HCH_01597 or hhy:Halhy_6584.
- delta7-Avenasterol <=> 5-Dehydroavenasterol + 2 H+ in the cytosol. rxn07317 (EC 1.14.21.6), encoded by hch:HCH_01597 or hhy:Halhy_6584.
- Lathosterol + NADPH + O2 + H+ => Provitamin D3 + 2 H2O + NADP in the cytosol. Delta7-Sterol-C5(6)-Desaturase (EC 1.14.21.6), encoded by hch:HCH_01597 or hhy:Halhy_6584.
- 2 Farnesyldiphosphate => PPi + H+ + Presqualene diphosphate in the cytosol. Farnesyl-diphosphate:farnesyl-diphosphate farnesyltransferase (EC 2.5.1.-, 2.5.1.103, 2.5.1.21), encoded by ccx:COCOR_05517.
- Presqualene diphosphate + NADPH => Supraene + NADP + PPi in the cytosol. SQS (EC 1.3.1.96, 2.5.1.21), encoded by ccx:COCOR_05517.